1273103.0 (lanl/friendlyNets): Phenylalanine, tyrosine and tryptophan biosynthesis
Organism: Megasphaera sp. NM10
18 reactions and 21 genes.
The model file names no subsystems; reactions are grouped by the subsystem or pathway that their identifiers have in BiGG, VMH, KEGG or MetaCyc, so a group may be only a fragment of its pathway.

1. ATP:shikimate 3-phosphotransferase, EC 2.7.1.71
   Shikimate + ATP => 3-phosphoshikimate + ADP + H+  (cytosol)
   Genes: EPP19000.1

2. Phosphoenolpyruvate:3-phosphoshikimate 5-O-(1-carboxyvinyl)-transferase, EC 2.5.1.19
   Phosphoenolpyruvate + 3-phosphoshikimate <=> Phosphate + 5-O--1-Carboxyvinyl-3-phosphoshikimate  (cytosol)
   Genes: EPP18995.1

3. 5-O-(1-Carboxyvinyl)-3-phosphoshikimate phosphate-lyase (chorismate-forming), EC 4.2.3.5
   5-O--1-Carboxyvinyl-3-phosphoshikimate => Phosphate + Chorismate  (cytosol)
   Genes: EPP18996.1

4. Chorismate pyruvate-lyase (amino-accepting), EC 4.1.3.27
   L-Glutamine + Chorismate => Anthranilate + Pyruvate + L-Glutamate + H+  (cytosol)
   Genes: EPP14619.1 and EPP14620.1

5. N-(5-Phospho-D-ribosyl)anthranilate:pyrophosphate phosphoribosyl-transferase, EC 2.4.2.18
   Anthranilate + PRPP => PPi + H+ + N-5-phosphoribosyl-anthranilate  (cytosol)
   Genes: EPP14621.1 or EPP14765.1

6. N-(5-Phospho-beta-D-ribosyl)anthranilate ketol-isomerase, EC 5.3.1.24
   N-5-phosphoribosyl-anthranilate <=> 1-(2-carboxyphenylamino)-1-deoxyribulose 5-phosphate  (cytosol)
   Genes: EPP14623.1 or EPP18701.1

7. 1-(2-Carboxyphenylamino)-1-deoxy-D-ribulose-5-phosphate carboxy-lyase(cyclizing), EC 4.1.1.48
   H+ + 1-(2-carboxyphenylamino)-1-deoxyribulose 5-phosphate => H2O + CO2 + Indoleglycerol phosphate  (cytosol)
   Genes: EPP14622.1

8. (1S,2R)-1-C-(indol-3-yl)glycerol 3-phosphate D-glyceraldehyde-3-phosphate-lyase, EC 4.1.2.8, 4.2.1.20
   Indoleglycerol phosphate <=> Glyceraldehyde3-phosphate + indol  (cytosol)
   Genes: EPP18702.1 and EPP18703.1

9. L-serine hydro-lyase (adding indole; L-tryptophan-forming), EC 4.2.1.122, 4.2.1.20
   L-Serine + indol => L-Tryptophan + H2O  (cytosol)
   Genes: EPP18702.1 and EPP18703.1

10. Chorismate pyruvatemutase, EC 5.4.99.5
   Chorismate => Prephenate  (cytosol)
   Genes: EPP16692.1 or EPP18997.1 or EPP18998.1

11. Prephenate:NAD+ oxidoreductase(decarboxylating), EC 1.3.1.12
   Prephenate + NAD => p-hydroxyphenylpyruvate + NADH + CO2  (cytosol)
   Genes: EPP18993.1 or EPP18995.1

12. Prephenate:NADP+ oxidoreductase(decarboxylating), EC 1.3.1.13
   NADP + Prephenate => NADPH + CO2 + p-hydroxyphenylpyruvate  (cytosol)
   Genes: EPP18993.1

13. prephenate hydro-lyase (decarboxylating; phenylpyruvate-forming), EC 4.2.1.51, 4.2.1.91
   H+ + Prephenate => Phenylpyruvate + H2O + CO2  (cytosol)
   Genes: EPP16692.1 or EPP18997.1 or EPP18998.1

14. chorismate pyruvate-lyase (amino-accepting; anthranilate-forming), EC 4.1.3.27
   NH3 + Chorismate => H2O + Pyruvate + H+ + Anthranilate  (cytosol)
   Genes: EPP14619.1 and EPP14620.1

15. Shikimate:NADP+ 3-oxidoreductase, EC 1.1.1.25, 1.1.1.282
   NADP + Shikimate <=> 3-Dehydroshikimate + NADPH + H+  (cytosol)
   Genes: EPP18999.1

16. Phosphoenolpyruvate:D-erythrose-4-phosphate C-(1-carboxyvinyl)transferase (phosphate hydrolysing, 2-carboxy-2-oxoethyl-forming), EC 2.5.1.54, 4.1.2.15
   H2O + Phosphoenolpyruvate + D-Erythrose4-phosphate => Phosphate + DAHP  (cytosol)
   Genes: EPP14806.1 and EPP18992.1

17. 2-Dehydro-3-deoxy-D-arabino-heptonate 7-phosphate phosphate-lyase (cyclyzing), EC 4.2.3.4
   DAHP => 5-Dehydroquinate + Phosphate  (cytosol)
   Genes: EPP18994.1

18. 3-Dehydroquinate hydro-lyase, EC 4.2.1.10
   5-Dehydroquinate => H2O + 3-Dehydroshikimate  (cytosol)
   Genes: EPP19001.1